Sulfur metabolism in Escherichia coli PCN033
Subsystem of AGORA2 Escherichia coli PCN033, a genome-scale metabolic model of Escherichia coli PCN033, version 2.01. It holds 8 reactions and 10 genes.

reaction | equation | compartment | EC | gene rule | PMID
Adenosine phosphosulfate reductase (Menaquinol) | Menaquinol 8 + Phosphoadenosine phosphosulfate → 2 H+ + Menaquinone 8 + adenosine 3,5-bismonophosphate(4-) + Sulfite | cytosol | 1.8.4.8 | 1001989.3.2615_12.peg | -
sulfite reductase (NADPH2) | 5 H+ + 3 NADPH + Sulfite → 3 H2O + Hydrogen sulfide + 3 NADP+ | cytosol | 1.8.1.2 | 1001989.3.2616_14.peg or 1001989.3.2617_15.peg | -
Thiosulfate Sulfurtransferase | hydrogen cyanide + thiosulfate(2-) ⇌ H+ + Sulfite + thiocyanate | cytosol | 2.8.1.1 | PPECC33_RS18575 | -
Sulfate adenyltransferase | ATP + GTP + H2O + sulfate → 5-adenylyl sulfate(2-) + GDP + phosphate + Diphosphate | cytosol | 2.7.7.4 | PPECC33_RS14845 and PPECC33_RS14850 | -
Taurine dioxygenase | 2-Oxoglutarate + O2 + Taurine → Aminoacetaldehyde + CO2 + H+ + Sulfite + Succinate | cytosol | 1.14.11.17 | PPECC33_RS02095 | -
FMN-dependent monooxygenase taurine | Reduced FMN + O2 + Taurine → Aminoacetaldehyde + FMN + H2O + H+ + Sulfite | cytosol | - | PPECC33_RS05150 | -
AMP,sulfite:thioredoxin-disulfide oxidoreductase(adenosine-5-phosphosulfate-forming) | H2O + Phosphoadenosine phosphosulfate + Reduced thioredoxin → AMP + 2 H+ + phosphate + Sulfite + Oxidized thioredoxin | cytosol | 1.8.4.10 | PPECC33_RS14865 and unknown gene | -
Thioredoxin reductase (EC 1.8.1.9) | H+ + NADPH + Oxidized thioredoxin ⇌ NADP+ + Reduced thioredoxin | cytosol | 1.8.1.9 | PPECC33_RS04625 | -

Genes: 1001989.3.2615_12.peg, PPECC33_RS14865, PPECC33_RS14845, PPECC33_RS14850, 1001989.3.2616_14.peg, 1001989.3.2617_15.peg, PPECC33_RS02095, PPECC33_RS05150, PPECC33_RS18575, PPECC33_RS04625